One subsystem of TBepimetabat2973Balanced (celawson87/reverseEcology), a genome-scale metabolic model of an organism or community that the file does not name: 4 reactions and 2 genes.

reaction | equation | compartment | EC | gene rule | PMID
Tetrahydrofolate:L-glutamate gamma-ligase (ADP-forming) | ATP + L-Glutamate + Tetrahydrofolate → H+ + Phosphate + ADP + THF-L-glutamate | cytoplasm | 6.3.2.17 | kb|g.236053.CDS.667 and kb|g.236053.CDS.667 | -
5'-nucleotidase (dUMP) | H2O + dUMP → H+ + Phosphate + Deoxyuridine | cytoplasm | 3.1.3.5, 3.1.3.5 | kb|g.236053.CDS.262 | -
7,8-dihydropteroate:L-glutamate ligase (ADP-forming) | ATP + L-Glutamate + Dihydropteroate → H+ + Phosphate + ADP + Dihydrofolate | cytoplasm | 6.3.2.12, 6.3.2.17 | kb|g.236053.CDS.667 and kb|g.236053.CDS.667 | -
10-Formyltetrahydrofolate:L-glutamate ligase (ADP-forming) | ATP + L-Glutamate + 10-Formyltetrahydrofolate → H+ + Phosphate + ADP + 10-Formyl-THF-L-glutamate | cytoplasm | 6.3.2.12, 6.3.2.17 | kb|g.236053.CDS.667 and kb|g.236053.CDS.667 | -

Genes: kb|g.236053.CDS.667, kb|g.236053.CDS.262

Subsystem: Folate Biosynthesis|Folate Biosynthesis (Phoenix Copy)